Transport, extracellular in Clostridium asparagiforme DSM 15981 (part 2 of 2)
Subsystem of AGORA 1.03 Clostridium asparagiforme DSM 15981, a genome-scale metabolic model of Clostridium asparagiforme DSM 15981. It holds 173 reactions and 313 genes.

72. Glycyl-L-methionine transport via ABC system (GLYMETabc)
   ATP [cytosol] + Glycyl-L-methionine [extracellular space] + H2O [cytosol] → ADP [cytosol] + Glycyl-L-methionine [cytosol] + H+ [cytosol] + phosphate [cytosol]
   Genes: (518636.5.peg.187 and 518636.5.peg.190 and 518636.5.peg.191) or 518636.5.peg.2230 or (518636.5.peg.3022 and 518636.5.peg.3023 and 518636.5.peg.3024) or (518636.5.peg.329 and 518636.5.peg.332 and 518636.5.peg.333) or (518636.5.peg.3520 and 518636.5.peg.3521 and 518636.5.peg.3524) or (518636.5.peg.3596 and 518636.5.peg.3597 and 518636.5.peg.3598 and 518636.5.peg.3600) or 518636.5.peg.3802 or (518636.5.peg.3953 and 518636.5.peg.3954 and 518636.5.peg.3955 and 518636.5.peg.3956) or (518636.5.peg.4075 and 518636.5.peg.4079 and 518636.5.peg.5485 and 518636.5.peg.5487 and 518636.5.peg.5488 and 518636.5.peg.5489) or (518636.5.peg.4077 and 518636.5.peg.4078) or 518636.5.peg.4230 or (518636.5.peg.4333 and 518636.5.peg.4336 and 518636.5.peg.4337) or (518636.5.peg.5598 and 518636.5.peg.5607) or (518636.5.peg.581 and 518636.5.peg.582) or (518636.5.peg.592 and 518636.5.peg.593 and 518636.5.peg.594) or (518636.5.peg.607 and 518636.5.peg.608 and 518636.5.peg.609 and 518636.5.peg.610)

73. Glycyl-L-phenylalanine transport via ABC system (GLYPHEabc)
   ATP [cytosol] + Glycylphenylalanine [extracellular space] + H2O [cytosol] → ADP [cytosol] + Glycylphenylalanine [cytosol] + H+ [cytosol] + phosphate [cytosol]
   Genes: (518636.5.peg.187 and 518636.5.peg.190 and 518636.5.peg.191) or 518636.5.peg.2230 or (518636.5.peg.3022 and 518636.5.peg.3023 and 518636.5.peg.3024) or (518636.5.peg.329 and 518636.5.peg.332 and 518636.5.peg.333) or (518636.5.peg.3520 and 518636.5.peg.3521 and 518636.5.peg.3524) or (518636.5.peg.3596 and 518636.5.peg.3597 and 518636.5.peg.3598 and 518636.5.peg.3600) or 518636.5.peg.3802 or (518636.5.peg.3953 and 518636.5.peg.3954 and 518636.5.peg.3955 and 518636.5.peg.3956) or (518636.5.peg.4075 and 518636.5.peg.4079 and 518636.5.peg.5485 and 518636.5.peg.5487 and 518636.5.peg.5488 and 518636.5.peg.5489) or (518636.5.peg.4077 and 518636.5.peg.4078) or 518636.5.peg.4230 or (518636.5.peg.4333 and 518636.5.peg.4336 and 518636.5.peg.4337) or (518636.5.peg.5598 and 518636.5.peg.5607) or (518636.5.peg.581 and 518636.5.peg.582) or (518636.5.peg.592 and 518636.5.peg.593 and 518636.5.peg.594) or (518636.5.peg.607 and 518636.5.peg.608 and 518636.5.peg.609 and 518636.5.peg.610)

74. Glycyl-L-proline transport via ABC system (GLYPROabc)
   ATP [cytosol] + Glycylproline [extracellular space] + H2O [cytosol] → ADP [cytosol] + Glycylproline [cytosol] + H+ [cytosol] + phosphate [cytosol]
   Genes: (518636.5.peg.187 and 518636.5.peg.190 and 518636.5.peg.191) or 518636.5.peg.2230 or (518636.5.peg.3022 and 518636.5.peg.3023 and 518636.5.peg.3024) or (518636.5.peg.329 and 518636.5.peg.332 and 518636.5.peg.333) or (518636.5.peg.3520 and 518636.5.peg.3521 and 518636.5.peg.3524) or (518636.5.peg.3596 and 518636.5.peg.3597 and 518636.5.peg.3598 and 518636.5.peg.3600) or 518636.5.peg.3802 or (518636.5.peg.3953 and 518636.5.peg.3954 and 518636.5.peg.3955 and 518636.5.peg.3956) or (518636.5.peg.4075 and 518636.5.peg.4079 and 518636.5.peg.5485 and 518636.5.peg.5487 and 518636.5.peg.5488 and 518636.5.peg.5489) or (518636.5.peg.4077 and 518636.5.peg.4078) or 518636.5.peg.4230 or (518636.5.peg.4333 and 518636.5.peg.4336 and 518636.5.peg.4337) or (518636.5.peg.5598 and 518636.5.peg.5607) or (518636.5.peg.581 and 518636.5.peg.582) or (518636.5.peg.592 and 518636.5.peg.593 and 518636.5.peg.594) or (518636.5.peg.607 and 518636.5.peg.608 and 518636.5.peg.609 and 518636.5.peg.610)

75. Glycyl-L-tyrosine transport via ABC system (GLYTYRabc)
   ATP [cytosol] + Glycyl-L-tyrosine [extracellular space] + H2O [cytosol] → ADP [cytosol] + Glycyl-L-tyrosine [cytosol] + H+ [cytosol] + phosphate [cytosol]
   Genes: (518636.5.peg.187 and 518636.5.peg.190 and 518636.5.peg.191) or 518636.5.peg.2230 or (518636.5.peg.3022 and 518636.5.peg.3023 and 518636.5.peg.3024) or (518636.5.peg.329 and 518636.5.peg.332 and 518636.5.peg.333) or (518636.5.peg.3520 and 518636.5.peg.3521 and 518636.5.peg.3524) or (518636.5.peg.3596 and 518636.5.peg.3597 and 518636.5.peg.3598 and 518636.5.peg.3600) or 518636.5.peg.3802 or (518636.5.peg.3953 and 518636.5.peg.3954 and 518636.5.peg.3955 and 518636.5.peg.3956) or (518636.5.peg.4075 and 518636.5.peg.4079 and 518636.5.peg.5485 and 518636.5.peg.5487 and 518636.5.peg.5488 and 518636.5.peg.5489) or (518636.5.peg.4077 and 518636.5.peg.4078) or 518636.5.peg.4230 or (518636.5.peg.4333 and 518636.5.peg.4336 and 518636.5.peg.4337) or (518636.5.peg.5598 and 518636.5.peg.5607) or (518636.5.peg.581 and 518636.5.peg.582) or (518636.5.peg.592 and 518636.5.peg.593 and 518636.5.peg.594) or (518636.5.peg.607 and 518636.5.peg.608 and 518636.5.peg.609 and 518636.5.peg.610)

76. Glycine Reversible Transport via Proton Symport (GLYt2r)
   Glycine [extracellular space] + H+ [extracellular space] ⇌ Glycine [cytosol] + H+ [cytosol]
   Genes: 518636.5.peg.3579

77. Transport of Guanine (GUAt)
   Guanine [extracellular space] ⇌ Guanine [cytosol]

78. guanine transport in via proton symport (GUAt2)
   Guanine [extracellular space] + H+ [extracellular space] → Guanine [cytosol] + H+ [cytosol]

79. H2O Transport via Diffusion (H2Ot)
   H2O [extracellular space] ⇌ H2O [cytosol]

80. hydrogen transport (H2td)
   Hydrogen [cytosol] ⇌ Hydrogen [extracellular space]

81. Fatty Acid Transport via Diffusion (HDCAtr)
   Hexadecanoate (n-C16:0) [extracellular space] ⇌ Hexadecanoate (n-C16:0) [cytosol]

82. Heme transport via ABC system (HEMEti), EC 3.6.3.41
   ATP [cytosol] + H2O [cytosol] + Protoheme [extracellular space] → ADP [cytosol] + H+ [cytosol] + Protoheme [cytosol] + phosphate [cytosol]

83. hexanesulfonate transport via ABC system (HEXSabc)
   ATP [cytosol] + H2O [cytosol] + hexanesulfonate [extracellular space] → ADP [cytosol] + H+ [cytosol] + hexanesulfonate [cytosol] + phosphate [cytosol]
   Genes: 518636.5.peg.1539 and 518636.5.peg.1540 and 518636.5.peg.1541 and 518636.5.peg.4387

84. Mercury (Hg+2) ABC transporter (HG2abc)
   ATP [cytosol] + H2O [cytosol] + Hg2+ [cytosol] → ADP [cytosol] + H+ [cytosol] + Hg2+ [extracellular space] + phosphate [cytosol]
   Genes: 518636.5.peg.2292 or 518636.5.peg.5099 or 518636.5.peg.5385

85. L-histidine reversible transport via proton symport (HISt2r)
   H+ [extracellular space] + L-histidine [extracellular space] ⇌ H+ [cytosol] + L-histidine [cytosol]

86. Hypoxanthine transport irreversible (HYXNti)
   Hypoxanthine [extracellular space] → Hypoxanthine [cytosol]
   Genes: 518636.5.peg.4429 or 518636.5.peg.449

87. L-isoleucine transport via ABC system (ILEabc)
   ATP [cytosol] + H2O [cytosol] + L-isoleucine [extracellular space] → ADP [cytosol] + H+ [cytosol] + L-isoleucine [cytosol] + phosphate [cytosol]
   Genes: (518636.5.peg.127 and 518636.5.peg.128 and 518636.5.peg.129 and 518636.5.peg.130) or 518636.5.peg.1306 or (518636.5.peg.4104 and 518636.5.peg.4105 and 518636.5.peg.4252 and 518636.5.peg.4253 and 518636.5.peg.4254) or (518636.5.peg.4360 and 518636.5.peg.4362) or (518636.5.peg.5012 and 518636.5.peg.5013 and 518636.5.peg.5023 and 518636.5.peg.5024) or (518636.5.peg.557 and 518636.5.peg.559 and 518636.5.peg.560) or (518636.5.peg.5616 and 518636.5.peg.5623) or (518636.5.peg.637 and 518636.5.peg.639) or (518636.5.peg.944 and 518636.5.peg.945 and 518636.5.peg.946 and 518636.5.peg.947)

88. L-isoleucine reversible transport via proton symport (ILEt2r)
   H+ [extracellular space] + L-isoleucine [extracellular space] ⇌ H+ [cytosol] + L-isoleucine [cytosol]
   Genes: (518636.5.peg.1378 and 518636.5.peg.1379) or 518636.5.peg.3951

89. Indole transport via proton symport, reversible (INDOLEt2r)
   H+ [extracellular space] + Indole [extracellular space] ⇌ H+ [cytosol] + Indole [cytosol]

90. Transport of Inosine (Diffusion) (INSt)
   Inosine [extracellular space] ⇌ Inosine [cytosol]

91. isethionate transport via ABC system (ISETACabc)
   ATP [cytosol] + H2O [cytosol] + Isethionic acid [extracellular space] → ADP [cytosol] + H+ [cytosol] + Isethionic acid [cytosol] + phosphate [cytosol]
   Genes: 518636.5.peg.1539 and 518636.5.peg.1540 and 518636.5.peg.1541 and 518636.5.peg.4387

92. lactose transport via ABC system (import) (LCTSabc)
   ATP [cytosol] + H2O [cytosol] + Lactose [extracellular space] → ADP [cytosol] + H+ [cytosol] + Lactose [cytosol] + phosphate [cytosol]
   Genes: 518636.5.peg.2269 and 518636.5.peg.2270 and 518636.5.peg.2271

93. L-cysteate transport via ABC system (LCYSTabc)
   L-cysteate(1-) [extracellular space] + ATP [cytosol] + H2O [cytosol] → L-cysteate(1-) [cytosol] + ADP [cytosol] + H+ [cytosol] + phosphate [cytosol]
   Genes: 518636.5.peg.1539 and 518636.5.peg.1540 and 518636.5.peg.1541 and 518636.5.peg.4387

94. L-leucine transport via ABC system (LEUabc)
   ATP [cytosol] + H2O [cytosol] + L-leucine [extracellular space] → ADP [cytosol] + H+ [cytosol] + L-leucine [cytosol] + phosphate [cytosol]
   Genes: (518636.5.peg.127 and 518636.5.peg.128 and 518636.5.peg.129 and 518636.5.peg.130) or 518636.5.peg.1306 or (518636.5.peg.4104 and 518636.5.peg.4105 and 518636.5.peg.4252 and 518636.5.peg.4253 and 518636.5.peg.4254) or (518636.5.peg.4360 and 518636.5.peg.4362) or (518636.5.peg.5012 and 518636.5.peg.5013 and 518636.5.peg.5023 and 518636.5.peg.5024) or (518636.5.peg.557 and 518636.5.peg.559 and 518636.5.peg.560) or (518636.5.peg.5616 and 518636.5.peg.5623) or (518636.5.peg.637 and 518636.5.peg.639) or (518636.5.peg.944 and 518636.5.peg.945 and 518636.5.peg.946 and 518636.5.peg.947)

95. L-leucine reversible transport via proton symport (LEUt2r)
   H+ [extracellular space] + L-leucine [extracellular space] ⇌ H+ [cytosol] + L-leucine [cytosol]
   Genes: (518636.5.peg.1378 and 518636.5.peg.1379) or 518636.5.peg.3951

96. L-lysine transport out via proton antiport reversible (LYSt3r)
   H+ [extracellular space] + L-lysinium(1+) [cytosol] ⇌ H+ [cytosol] + L-lysinium(1+) [extracellular space]
   Genes: 518636.5.peg.2723

97. maltohexaose transport via ABC system (MALTHXabc)
   ATP [cytosol] + H2O [cytosol] + Maltohexaose [extracellular space] → ADP [cytosol] + H+ [cytosol] + Maltohexaose [cytosol] + phosphate [cytosol]
   Genes: 518636.5.peg.1738 or 518636.5.peg.2541 or (518636.5.peg.3153 and 518636.5.peg.3154) or (518636.5.peg.3586 and 518636.5.peg.3589) or 518636.5.peg.4167 or (518636.5.peg.5301 and 518636.5.peg.5302)

98. Maltotriose transport via ABC system (MALTTRabc), EC 3.6.3
   ATP [cytosol] + H2O [cytosol] + maltotriose [extracellular space] → ADP [cytosol] + H+ [cytosol] + maltotriose [cytosol] + phosphate [cytosol]
   Genes: (518636.5.peg.1738 and 518636.5.peg.2541 and 518636.5.peg.3153 and 518636.5.peg.3154 and 518636.5.peg.3586 and 518636.5.peg.3589 and 518636.5.peg.4167 and 518636.5.peg.5301 and 518636.5.peg.5302) or (518636.5.peg.3586 and 518636.5.peg.3589 and 518636.5.peg.4167)

99. maltose transport via ABC system (MALTabc), EC 3.6.3.19
   ATP [cytosol] + H2O [cytosol] + Maltose [extracellular space] → ADP [cytosol] + H+ [cytosol] + Maltose [cytosol] + phosphate [cytosol]
   Genes: (518636.5.peg.1647 and 518636.5.peg.2810 and 518636.5.peg.2847 and 518636.5.peg.2848 and 518636.5.peg.306 and 518636.5.peg.3376 and 518636.5.peg.38 and 518636.5.peg.39 and 518636.5.peg.40) or (518636.5.peg.1647 and 518636.5.peg.38 and 518636.5.peg.39) or (518636.5.peg.1738 and 518636.5.peg.2541 and 518636.5.peg.3153 and 518636.5.peg.3154 and 518636.5.peg.3586 and 518636.5.peg.3589 and 518636.5.peg.4167 and 518636.5.peg.5301 and 518636.5.peg.5302) or (518636.5.peg.2269 and 518636.5.peg.2270 and 518636.5.peg.2271) or (518636.5.peg.2810 and 518636.5.peg.2847 and 518636.5.peg.2848 and 518636.5.peg.305 and 518636.5.peg.306 and 518636.5.peg.38 and 518636.5.peg.39) or (518636.5.peg.2810 and 518636.5.peg.306 and 518636.5.peg.39) or (518636.5.peg.3586 and 518636.5.peg.3589 and 518636.5.peg.4167) or (518636.5.peg.38 and 518636.5.peg.39 and 518636.5.peg.40) or 518636.5.peg.4092

100. maltose transport via PEP:Pyr PTS (MALTpts)
   Maltose [extracellular space] + Phosphoenolpyruvate [cytosol] → Maltose 6-phosphate [cytosol] + pyruvate [cytosol]
   Genes: 518636.5.peg.1085 or 518636.5.peg.3809 or (518636.5.peg.4947 and 518636.5.peg.4948) or (518636.5.peg.4947 and 518636.5.peg.4948)

101. mannotriose transport via ABC transporter (MANTRabc)
   ATP [cytosol] + H2O [cytosol] + mannotriose (beta-1,4) [extracellular space] → ADP [cytosol] + H+ [cytosol] + mannotriose (beta-1,4) [cytosol] + phosphate [cytosol]

102. D-mannose transport via PEP:Pyr PTS (MANpts)
   D-Mannose [extracellular space] + Phosphoenolpyruvate [cytosol] → D-Mannose 6-phosphate [cytosol] + pyruvate [cytosol]
   Genes: (518636.5.peg.105 and 518636.5.peg.106 and 518636.5.peg.107 and 518636.5.peg.108) or (518636.5.peg.156 and 518636.5.peg.157) or 518636.5.peg.2570 or 518636.5.peg.2570 or (518636.5.peg.2755 and 518636.5.peg.2756 and 518636.5.peg.2757 and 518636.5.peg.2759) or (518636.5.peg.3431 and 518636.5.peg.3432 and 518636.5.peg.3435) or 518636.5.peg.3721 or 518636.5.peg.3721 or (518636.5.peg.4304 and 518636.5.peg.4306 and 518636.5.peg.4307) or 518636.5.peg.4940 or 518636.5.peg.5215 or (518636.5.peg.5215 and 518636.5.peg.5216)

103. L-methionyl-L-alanine transport via ABC system (METALAabc)
   ATP [cytosol] + H2O [cytosol] + L-methionyl-L-alanine [extracellular space] → ADP [cytosol] + H+ [cytosol] + L-methionyl-L-alanine [cytosol] + phosphate [cytosol]
   Genes: (518636.5.peg.187 and 518636.5.peg.190 and 518636.5.peg.191) or 518636.5.peg.2230 or (518636.5.peg.3022 and 518636.5.peg.3023 and 518636.5.peg.3024) or (518636.5.peg.329 and 518636.5.peg.332 and 518636.5.peg.333) or (518636.5.peg.3520 and 518636.5.peg.3521 and 518636.5.peg.3524) or (518636.5.peg.3596 and 518636.5.peg.3597 and 518636.5.peg.3598 and 518636.5.peg.3600) or 518636.5.peg.3802 or (518636.5.peg.3953 and 518636.5.peg.3954 and 518636.5.peg.3955 and 518636.5.peg.3956) or (518636.5.peg.4075 and 518636.5.peg.4079 and 518636.5.peg.5485 and 518636.5.peg.5487 and 518636.5.peg.5488 and 518636.5.peg.5489) or (518636.5.peg.4077 and 518636.5.peg.4078) or 518636.5.peg.4230 or (518636.5.peg.4333 and 518636.5.peg.4336 and 518636.5.peg.4337) or (518636.5.peg.5598 and 518636.5.peg.5607) or (518636.5.peg.581 and 518636.5.peg.582) or (518636.5.peg.592 and 518636.5.peg.593 and 518636.5.peg.594) or (518636.5.peg.607 and 518636.5.peg.608 and 518636.5.peg.609 and 518636.5.peg.610)

104. D-methionine transport via ABC system (METDabc)
   ATP [cytosol] + H2O [cytosol] + D-Methionine [extracellular space] → ADP [cytosol] + H+ [cytosol] + D-Methionine [cytosol] + phosphate [cytosol]
   Genes: 518636.5.peg.2410 and 518636.5.peg.2411

105. L-methionine S-oxide transport via ABC system (METSOX1abc)
   ATP [cytosol] + H2O [cytosol] + L-Methionine Sulfoxide [extracellular space] → ADP [cytosol] + H+ [cytosol] + L-Methionine Sulfoxide [cytosol] + phosphate [cytosol]
   Genes: 518636.5.peg.2410 and 518636.5.peg.2411

106. L-methionine-S-oxide reductase, reversible (METSOXR1r)
   L-Methionine Sulfoxide + Reduced thioredoxin ⇌ H2O + L-methionine + Oxidized thioredoxin  (cytosol)
   Genes: 518636.5.peg.4615

107. L-methionine R-oxide transport via ABC system (METSOX2abc)
   ATP [cytosol] + H2O [cytosol] + L-methionine-R-sulfoxide [extracellular space] → ADP [cytosol] + H+ [cytosol] + L-methionine-R-sulfoxide [cytosol] + phosphate [cytosol]
   Genes: 518636.5.peg.2410 and 518636.5.peg.2411

108. L-methionine transport via ABC system (METabc)
   ATP [cytosol] + H2O [cytosol] + L-methionine [extracellular space] → ADP [cytosol] + H+ [cytosol] + L-methionine [cytosol] + phosphate [cytosol]
   Genes: 518636.5.peg.2410 and 518636.5.peg.2411

109. Menaquinone Secretion/ Uptake (Menaquinone 8) (MK8t)
   Menaquinone 8 [cytosol] ⇌ Menaquinone 8 [extracellular space]

110. manganese transport via ABC system (MNabc), EC 3.6.3.35
   ATP [cytosol] + H2O [cytosol] + Mn2+ [extracellular space] → ADP [cytosol] + H+ [cytosol] + Mn2+ [cytosol] + phosphate [cytosol]

111. MOPS transport via ABC system (MOPSabc)
   ATP [cytosol] + H2O [cytosol] + 3-(n-Morpholino)Propanesulfonic Acid [extracellular space] → ADP [cytosol] + H+ [cytosol] + 3-(n-Morpholino)Propanesulfonic Acid [cytosol] + phosphate [cytosol]
   Genes: 518636.5.peg.1539 and 518636.5.peg.1540 and 518636.5.peg.1541 and 518636.5.peg.4387

112. methanesulfonate transport via ABC system (periplasm) (MSO3abc)
   ATP [cytosol] + H2O [cytosol] + methanesulfonate [extracellular space] → ADP [cytosol] + H+ [cytosol] + methanesulfonate [cytosol] + phosphate [cytosol]
   Genes: 518636.5.peg.1539 and 518636.5.peg.1540 and 518636.5.peg.1541 and 518636.5.peg.4387

113. Nicotinic acid transport by proton symport reversible (NACt2r)
   H+ [cytosol] + Nicotinate [cytosol] ⇌ H+ [extracellular space] + Nicotinate [extracellular space]

114. Sodium Proton Antiporter (H:Na Is 1:1) (NAt3_1)
   H+ [extracellular space] + Sodium [cytosol] ⇌ H+ [cytosol] + Sodium [extracellular space]
   Genes: (518636.5.peg.2743 and 518636.5.peg.467) or (518636.5.peg.2743 and 518636.5.peg.4920) or (518636.5.peg.3208 and 518636.5.peg.467) or (518636.5.peg.3208 and 518636.5.peg.4920) or (518636.5.peg.4595 and 518636.5.peg.467) or (518636.5.peg.4595 and 518636.5.peg.4920) or 518636.5.peg.467 or (518636.5.peg.467 and 518636.5.peg.5282) or 518636.5.peg.4920 or (518636.5.peg.4920 and 518636.5.peg.5282)

115. Transport of Ammonium ion (NH4tb)
   Ammonium [extracellular space] ⇌ Ammonium [cytosol]

116. NMN permease (NMNP)
   NMN [extracellular space] → NMN [cytosol]
   Genes: 518636.5.peg.3377

117. nitrate transport in via nitrite antiport (NO3t7)
   Nitrite [cytosol] + Nitrate [extracellular space] → Nitrite [extracellular space] + Nitrate [cytosol]

118. O2 Transport (Diffusion) (O2t)
   O2 [extracellular space] ⇌ O2 [cytosol]

119. Fatty Acid Transport via Diffusion (OCDCAtr)
   octadecanoate (n-C18:0) [extracellular space] ⇌ octadecanoate (n-C18:0) [cytosol]

120. Lead (Pb+2) ABC transporter (PBt)
   ATP [cytosol] + H2O [cytosol] + Lead [cytosol] → ADP [cytosol] + H+ [cytosol] + Lead [extracellular space] + phosphate [cytosol]
   Genes: 518636.5.peg.2292 or 518636.5.peg.5099 or 518636.5.peg.5385

121. L-phenylalanine reversible transport via proton symport (PHEt2r)
   H+ [extracellular space] + L-phenylalanine [extracellular space] ⇌ H+ [cytosol] + L-phenylalanine [cytosol]

122. phosphate transport via ABC system (PIabc), EC 3.6.3.27
   ATP [cytosol] + H2O [cytosol] + phosphate [extracellular space] → ADP [cytosol] + H+ [cytosol] + 2 phosphate [cytosol]
   Genes: 518636.5.peg.454 and 518636.5.peg.455 and 518636.5.peg.456 and 518636.5.peg.457

123. Transport of Orthophosphate (PIt6b)
   H+ [extracellular space] + phosphate [extracellular space] ⇌ H+ [cytosol] + phosphate [cytosol]
   Genes: 518636.5.peg.1387

124. PIt7ir
   3 Sodium [extracellular space] + phosphate [extracellular space] → 3 Sodium [cytosol] + phosphate [cytosol]
   Genes: 518636.5.peg.2527

125. Pantothenate sodium symporter (PNTOt4)
   Sodium [extracellular space] + (R)-Pantothenate [extracellular space] → Sodium [cytosol] + (R)-Pantothenate [cytosol]
   Genes: 518636.5.peg.4667

126. Diphosphate export via proton symport (PPIt2e)
   H+ [cytosol] + Diphosphate [cytosol] → H+ [extracellular space] + Diphosphate [extracellular space]
   Genes: 518636.5.peg.1387

127. proline transporter (PROt4r)
   Sodium [extracellular space] + L-proline [extracellular space] ⇌ Sodium [cytosol] + L-proline [cytosol]
   Genes: 518636.5.peg.2370 or 518636.5.peg.258

128. Putrescine-ABC transport (PTRCabc), EC 3.6.3.31
   ATP [cytosol] + H2O [cytosol] + Putrescine [extracellular space] → ADP [cytosol] + H+ [cytosol] + phosphate [cytosol] + Putrescine [cytosol]
   Genes: 518636.5.peg.1106 or 518636.5.peg.1155 or (518636.5.peg.143 and 518636.5.peg.144 and 518636.5.peg.145 and 518636.5.peg.146) or 518636.5.peg.2866 or 518636.5.peg.4009 or (518636.5.peg.5315 and 518636.5.peg.5316 and 518636.5.peg.5317 and 518636.5.peg.5318) or 518636.5.peg.793

129. Transport of Pyridoxal (PYDXtr)
   Pyridoxal [extracellular space] ⇌ Pyridoxal [cytosol]

130. riboflavin transport in via proton symport reversible (RIBFLVt2r)
   H+ [extracellular space] + Riboflavin [extracellular space] ⇌ H+ [cytosol] + Riboflavin [cytosol]
   Genes: 518636.5.peg.2522 or 518636.5.peg.3414

131. L-rhamnose transport via proton symport (RMNt2)
   H+ [extracellular space] + L-Rhamnose [extracellular space] ⇌ H+ [cytosol] + L-Rhamnose [cytosol]
   Genes: 518636.5.peg.3913

132. salicin transport via PEP:Pyr PTS (SALCpts)
   Phosphoenolpyruvate [cytosol] + Salicin [extracellular space] → pyruvate [cytosol] + Salicin 6-phosphate [cytosol]
   Genes: 518636.5.peg.2127 or 518636.5.peg.2127 or 518636.5.peg.2127 or 518636.5.peg.2733 or 518636.5.peg.2733 or 518636.5.peg.2733 or 518636.5.peg.4485 or 518636.5.peg.4485 or 518636.5.peg.4485

133. L-serine reversible transport via proton symport (SERt2r)
   H+ [extracellular space] + L-serine [extracellular space] ⇌ H+ [cytosol] + L-serine [cytosol]

134. Siroheme transport via ABC system (SHEMEabc)
   ATP [cytosol] + H2O [cytosol] + Siroheme [extracellular space] → ADP [cytosol] + H+ [cytosol] + phosphate [cytosol] + Siroheme [cytosol]

135. sulfate transport in via proton symport (SO4t2)
   H+ [extracellular space] + sulfate [extracellular space] ⇌ H+ [cytosol] + sulfate [cytosol]

136. spermidine transport via ABC system (SPMDabc), EC 3.6.3.31
   ATP [cytosol] + H2O [cytosol] + Spermidine [extracellular space] → ADP [cytosol] + H+ [cytosol] + phosphate [cytosol] + Spermidine [cytosol]
   Genes: 518636.5.peg.1106 or 518636.5.peg.1155 or (518636.5.peg.143 and 518636.5.peg.144 and 518636.5.peg.145 and 518636.5.peg.146) or 518636.5.peg.2866 or 518636.5.peg.4009 or (518636.5.peg.5315 and 518636.5.peg.5316 and 518636.5.peg.5317 and 518636.5.peg.5318) or 518636.5.peg.793

137. stachyose transport via ABC system (import) (STYSabc)
   ATP [cytosol] + H2O [cytosol] + Stachyose [extracellular space] → ADP [cytosol] + H+ [cytosol] + phosphate [cytosol] + Stachyose [cytosol]

138. succinate transport via proton symport (SUCCt2r)
   H+ [extracellular space] + Succinate [extracellular space] ⇌ H+ [cytosol] + Succinate [cytosol]
   Genes: 518636.5.peg.1835 or 518636.5.peg.2726 or 518636.5.peg.3701 or 518636.5.peg.3928 or 518636.5.peg.4323 or (518636.5.peg.5173 and 518636.5.peg.5178) or (518636.5.peg.5251 and 518636.5.peg.5254)

139. sucrose transport via PEP:Pyr PTS (SUCpts)
   Phosphoenolpyruvate [cytosol] + Sucrose [extracellular space] → pyruvate [cytosol] + Sucrose 6-phosphate [cytosol]
   Genes: (518636.5.peg.1194 and 518636.5.peg.1818 and 518636.5.peg.2490) or (518636.5.peg.1194 and 518636.5.peg.1818 and 518636.5.peg.3138) or (518636.5.peg.1194 and 518636.5.peg.2130 and 518636.5.peg.2131 and 518636.5.peg.2490 and 518636.5.peg.3138 and 518636.5.peg.836) or (518636.5.peg.1194 and 518636.5.peg.2131 and 518636.5.peg.2490) or (518636.5.peg.1194 and 518636.5.peg.2131 and 518636.5.peg.3138) or (518636.5.peg.1818 and 518636.5.peg.2490 and 518636.5.peg.836) or (518636.5.peg.1818 and 518636.5.peg.3138 and 518636.5.peg.836) or (518636.5.peg.2131 and 518636.5.peg.3138 and 518636.5.peg.836)

140. sulfoacetate transport via ABC system (SULFACabc)
   ATP [cytosol] + H2O [cytosol] + sulfoacetate [extracellular space] → ADP [cytosol] + H+ [cytosol] + phosphate [cytosol] + sulfoacetate [cytosol]
   Genes: 518636.5.peg.1539 and 518636.5.peg.1540 and 518636.5.peg.1541 and 518636.5.peg.4387

141. taurine transport via ABC system (TAURabc), EC 3.6.3.36
   ATP [cytosol] + H2O [cytosol] + Taurine [extracellular space] → ADP [cytosol] + H+ [cytosol] + phosphate [cytosol] + Taurine [cytosol]
   Genes: 518636.5.peg.1539 and 518636.5.peg.1540 and 518636.5.peg.1541 and 518636.5.peg.4387

142. Thymidine Transport in via Proton Symport Reversible (THMDt2r)
   H+ [extracellular space] + Thymidine [extracellular space] ⇌ H+ [cytosol] + Thymidine [cytosol]

143. thiamine transport via ABC system (THMabc)
   ATP [cytosol] + H2O [cytosol] + Thiamin [extracellular space] → ADP [cytosol] + H+ [cytosol] + phosphate [cytosol] + Thiamin [cytosol]
   Genes: 518636.5.peg.1544

144. L-threonine reversible transport via proton symport (THRt2r)
   H+ [extracellular space] + L-threonine [extracellular space] ⇌ H+ [cytosol] + L-threonine [cytosol]

145. Trimethylamine transport via proton symport, reversible (TMAt2r)
   H+ [extracellular space] + trimethylamine [extracellular space] ⇌ H+ [cytosol] + trimethylamine [cytosol]

146. trehalose transport via PEP:Pyr PTS (TREpts), EC 2.7.1.69
   Phosphoenolpyruvate [cytosol] + Trehalose [extracellular space] → pyruvate [cytosol] + alpha,alpha-Trehalose 6-phosphate [cytosol]
   Genes: (518636.5.peg.1194 and 518636.5.peg.1462 and 518636.5.peg.1818) or (518636.5.peg.1194 and 518636.5.peg.1462 and 518636.5.peg.2130 and 518636.5.peg.2131 and 518636.5.peg.836) or (518636.5.peg.1194 and 518636.5.peg.1462 and 518636.5.peg.2131) or (518636.5.peg.1462 and 518636.5.peg.1818 and 518636.5.peg.836)

147. L-tryptophan reversible transport via proton symport (TRPt2r)
   H+ [extracellular space] + L-tryptophan [extracellular space] ⇌ H+ [cytosol] + L-tryptophan [cytosol]

148. Tetradecanoate transport via proton symport (TTDCAt2)
   H+ [extracellular space] + tetradecanoate (n-C14:0) [extracellular space] → H+ [cytosol] + tetradecanoate (n-C14:0) [cytosol]

149. Tetradecanoate (Transport) (TTDCAtr)
   tetradecanoate (n-C14:0) [extracellular space] ⇌ tetradecanoate (n-C14:0) [cytosol]

150. L-tyrosine reversible transport via proton symport (TYRt2r)
   H+ [extracellular space] + L-tyrosine [extracellular space] ⇌ H+ [cytosol] + L-tyrosine [cytosol]

151. uracil transport in via proton symport (URAt2)
   H+ [extracellular space] + uracil [extracellular space] → H+ [cytosol] + uracil [cytosol]
   Genes: 518636.5.peg.287

152. Urea Transport via Facilitate Diffusion (UREAt)
   Urea [extracellular space] ⇌ Urea [cytosol]

153. Uridine Transport in via Proton Symport Reversible (URIt2r)
   H+ [extracellular space] + Uridine [extracellular space] ⇌ H+ [cytosol] + Uridine [cytosol]

154. L-valine transport via ABC system (VALabc)
   ATP [cytosol] + H2O [cytosol] + L-valine [extracellular space] → ADP [cytosol] + H+ [cytosol] + phosphate [cytosol] + L-valine [cytosol]
   Genes: (518636.5.peg.127 and 518636.5.peg.128 and 518636.5.peg.129 and 518636.5.peg.130) or 518636.5.peg.1306 or (518636.5.peg.4104 and 518636.5.peg.4105 and 518636.5.peg.4252 and 518636.5.peg.4253 and 518636.5.peg.4254) or (518636.5.peg.4360 and 518636.5.peg.4362) or (518636.5.peg.5012 and 518636.5.peg.5013 and 518636.5.peg.5023 and 518636.5.peg.5024) or (518636.5.peg.557 and 518636.5.peg.559 and 518636.5.peg.560) or (518636.5.peg.5616 and 518636.5.peg.5623) or (518636.5.peg.637 and 518636.5.peg.639) or (518636.5.peg.944 and 518636.5.peg.945 and 518636.5.peg.946 and 518636.5.peg.947)

155. L-valine reversible transport via proton symport (VALt2r)
   H+ [extracellular space] + L-valine [extracellular space] ⇌ H+ [cytosol] + L-valine [cytosol]
   Genes: (518636.5.peg.1378 and 518636.5.peg.1379) or 518636.5.peg.3951

156. xanthine transport in via proton symport (XANt2)
   H+ [extracellular space] + Xanthine [extracellular space] → H+ [cytosol] + Xanthine [cytosol]
   Genes: 518636.5.peg.1782 or 518636.5.peg.2592 or 518636.5.peg.2917 or 518636.5.peg.4830

157. D-Xylose Reversible Transport (XYLt)
   aldehydo-D-xylose [extracellular space] ⇌ aldehydo-D-xylose [cytosol]
   Genes: 518636.5.peg.3878

158. zinc transport via ABC system (ZNabc), EC 3.6.3.5
   ATP [cytosol] + H2O [cytosol] + Zinc [extracellular space] → ADP [cytosol] + H+ [cytosol] + phosphate [cytosol] + Zinc [cytosol]
   Genes: 518636.5.peg.2985 and 518636.5.peg.2986 and 518636.5.peg.2987

159. Active Transport (r1088)
   Citrate [extracellular space] + H+ [extracellular space] ⇌ Citrate [cytosol] + H+ [cytosol]
   Genes: 518636.5.peg.2154 or 518636.5.peg.650

160. Major Facilitator (Mfs) Tcdb:2.A.18.6.3 (r1144)
   L-glutamate(1-) [extracellular space] + Sodium [extracellular space] → L-glutamate(1-) [cytosol] + Sodium [cytosol]
   Genes: 518636.5.peg.1691 or 518636.5.peg.21 or (518636.5.peg.4142 and 518636.5.peg.4144)

161. Major Facilitator(MFS) TCDB:2.A.1.14.6 (r2137)
   Chloride [extracellular space] ⇌ Chloride [cytosol]
   Genes: 518636.5.peg.4678

162. Copper transport via ABC system (Cuabc), EC 3.6.3.4
   ATP [cytosol] + Cu2+ [extracellular space] + H2O [cytosol] → ADP [cytosol] + Cu2+ [cytosol] + H+ [cytosol] + phosphate [cytosol]
   Genes: 518636.5.peg.2292 or 518636.5.peg.2670 or 518636.5.peg.5099 or 518636.5.peg.5385

163. Copper export via ATPase (Cut1), EC 3.6.3, 3.6.3.4
   ATP [cytosol] + Cu2+ [cytosol] + H2O [cytosol] → ADP [cytosol] + Cu2+ [extracellular space] + H+ [cytosol] + phosphate [cytosol]
   Genes: 518636.5.peg.2292 or 518636.5.peg.2670 or 518636.5.peg.5099 or 518636.5.peg.5385

164. H+/K+ Gastric/Non-Gastric P-ATPase And ABC ATPase (HKt), EC 3.6.3.10, 3.6.3.12
   ATP [cytosol] + H2O [cytosol] + potassium [extracellular space] → ADP [cytosol] + H+ [extracellular space] + potassium [cytosol] + phosphate [cytosol]
   Genes: 518636.5.peg.5506 and 518636.5.peg.5507 and 518636.5.peg.5508 and 518636.5.peg.5509

165. potassium proton antiporter (Kt3r)
   H+ [extracellular space] + potassium [cytosol] ⇌ H+ [cytosol] + potassium [extracellular space]
   Genes: (518636.5.peg.2983 and 518636.5.peg.2984) or (518636.5.peg.3264 and 518636.5.peg.3265) or (518636.5.peg.4536 and 518636.5.peg.4537) or (518636.5.peg.5512 and 518636.5.peg.5513)

166. malate-H+/na1[c]-lactate antiporter (L_LACNa1t)
   2 H+ [extracellular space] + (S)-lactate [cytosol] + (S)-malate(2-) [extracellular space] + Sodium [cytosol] ⇌ 2 H+ [cytosol] + (S)-lactate [extracellular space] + (S)-malate(2-) [cytosol] + Sodium [extracellular space]
   Genes: 518636.5.peg.703

167. L-lactate reversible transport via proton symport irreversible (L_LACt2)
   H+ [extracellular space] + (S)-lactate [extracellular space] → H+ [cytosol] + (S)-lactate [cytosol]

168. Na+ lactate / malate H+ antiporter (MALLACDt)
   H+ [cytosol] + (R)-lactate [extracellular space] + (S)-malate(2-) [cytosol] + Sodium [extracellular space] ⇌ H+ [extracellular space] + (R)-lactate [cytosol] + (S)-malate(2-) [extracellular space] + Sodium [cytosol]
   Genes: 518636.5.peg.703

169. na1[c]/malate symporter (MALNAt)
   (S)-malate(2-) [extracellular space] + Sodium [extracellular space] ⇌ (S)-malate(2-) [cytosol] + Sodium [cytosol]
   Genes: 518636.5.peg.703

170. magnesium transport via ABC system (MG2abc), EC 3.6.3.2
   ATP [cytosol] + H2O [cytosol] + magnesium [extracellular space] → ADP [cytosol] + H+ [cytosol] + magnesium [cytosol] + phosphate [cytosol]

171. magnesium transport in/out via permease (no H+) (MGt5)
   magnesium [cytosol] ⇌ magnesium [extracellular space]
   Genes: 518636.5.peg.1130 or 518636.5.peg.1418

172. D-ribose transport out via ABC system (RIBABCte)
   ATP [cytosol] + H2O [cytosol] + D-ribose [cytosol] → ADP [cytosol] + H+ [cytosol] + phosphate [cytosol] + D-ribose [extracellular space]
   Genes: (518636.5.peg.1453 and 518636.5.peg.1455) or 518636.5.peg.1753 or 518636.5.peg.1953 or 518636.5.peg.3177 or 518636.5.peg.3738 or (518636.5.peg.3750 and 518636.5.peg.3751) or (518636.5.peg.403 and 518636.5.peg.404) or 518636.5.peg.4271 or 518636.5.peg.4399 or (518636.5.peg.4565 and 518636.5.peg.4566) or 518636.5.peg.4711 or (518636.5.peg.511 and 518636.5.peg.512 and 518636.5.peg.513) or 518636.5.peg.5192 or 518636.5.peg.5288 or 518636.5.peg.5444 or (518636.5.peg.5585 and 518636.5.peg.5586 and 518636.5.peg.5587) or (518636.5.peg.73 and 518636.5.peg.937 and 518636.5.peg.939)

173. D-ribose transport via ABC system (RIBabc), EC 3.6.3.17
   ATP [cytosol] + H2O [cytosol] + D-ribose [extracellular space] → ADP [cytosol] + H+ [cytosol] + phosphate [cytosol] + D-ribose [cytosol]
   Genes: (518636.5.peg.1453 and 518636.5.peg.1455) or 518636.5.peg.1753 or 518636.5.peg.1953 or 518636.5.peg.3177 or 518636.5.peg.3738 or (518636.5.peg.3750 and 518636.5.peg.3751) or (518636.5.peg.403 and 518636.5.peg.404) or 518636.5.peg.4271 or 518636.5.peg.4399 or (518636.5.peg.4565 and 518636.5.peg.4566) or 518636.5.peg.4711 or (518636.5.peg.511 and 518636.5.peg.512 and 518636.5.peg.513) or 518636.5.peg.5192 or 518636.5.peg.5288 or 518636.5.peg.5444 or (518636.5.peg.5585 and 518636.5.peg.5586 and 518636.5.peg.5587) or (518636.5.peg.73 and 518636.5.peg.937 and 518636.5.peg.939)